One subsystem of blankName (saracardoso/Metabolic_Models), a genome-scale metabolic model of Homo sapiens: 59 reactions and 13 genes.

1. MAR03107, EC 1.3.8.7, 1.3.8.8, 1.3.8.9, 1.3.99.-
   docosanoyl-CoA + FAD => (2E)-docosenoyl-CoA + FADH2  (mitochondria)
   Genes: ACADVL or ACADL or ACADM or ACAD9

2. MAR03108, EC 4.2.1.17
   (2E)-docosenoyl-CoA + H2O => 3-hydroxydocosanoyl-CoA  (mitochondria)
   Genes: HADHA and EHHADH and ECHS1

3. MAR03109, EC 1.1.1.35, 1.1.1.211
   3-hydroxydocosanoyl-CoA + NAD+ => 3-oxodocosanoyl-CoA + H+ + NADH  (mitochondria)
   Genes: HSD17B10 and HADHA and HADH

4. MAR03110, EC 2.3.1.16, 1.1.1.211
   3-oxodocosanoyl-CoA + CoA => acetyl-CoA + eicosanoyl-CoA  (mitochondria)
   Genes: HADHA and HADHB and ACAA2

5. MAR03111, EC 1.3.8.7, 1.3.8.8, 1.3.8.9, 1.3.99.-
   eicosanoyl-CoA + FAD => (2E)-eicosenoyl-CoA + FADH2  (mitochondria)
   Genes: ACADVL or ACADL or ACADM or ACAD9

6. MAR03112, EC 4.2.1.17
   (2E)-eicosenoyl-CoA + H2O => 3-hydroxyeicosanoyl-CoA  (mitochondria)
   Genes: HADHA and EHHADH and ECHS1

7. MAR03113, EC 1.1.1.35, 1.1.1.211
   3-hydroxyeicosanoyl-CoA + NAD+ => 3-oxoeicosanoyl-CoA + H+ + NADH  (mitochondria)
   Genes: HSD17B10 and HADHA and HADH

8. MAR03114, EC 2.3.1.16, 1.1.1.211
   3-oxoeicosanoyl-CoA + CoA => acetyl-CoA + stearoyl-CoA  (mitochondria)
   Genes: HADHA and HADHB and ACAA2

9. MAR03115, EC 1.3.8.7, 1.3.8.8, 1.3.8.9, 1.3.99.-
   FAD + stearoyl-CoA => (2E)-octadecenoyl-CoA + FADH2  (mitochondria)
   Genes: ACADVL or ACADL or ACADM or ACAD9

10. MAR03116, EC 4.2.1.17
   (2E)-octadecenoyl-CoA + H2O => 3-hydroxyoctadecanoyl-CoA  (mitochondria)
   Genes: HADHA and EHHADH and ECHS1
   Rhea 35349, 35347; KEGG R07760

11. MAR03117, EC 1.1.1.35, 1.1.1.211
   3-hydroxyoctadecanoyl-CoA + NAD+ => 3-oxooctadecanoyl-CoA + H+ + NADH  (mitochondria)
   Genes: HSD17B10 and HADHA and HADH
   Rhea 35276, 35275

12. MAR03118, EC 2.3.1.16, 1.1.1.211
   3-oxooctadecanoyl-CoA + CoA => acetyl-CoA + palmitoyl-CoA  (mitochondria)
   Genes: HADHA and HADHB and ACAA2

13. MAR03121, EC 1.3.8.7, 1.3.8.8, 1.3.8.9, 1.3.99.-
   FAD + palmitoyl-CoA => (2E)-hexadecenoyl-CoA + FADH2  (mitochondria)
   Genes: ACADVL or ACADL or ACADM or ACAD9
   Evidence: PMID 13295225, 1540149
   KEGG R01279; MetaNetX MNXR125070 Closed in the default model.

14. MAR03122, EC 4.2.1.17
   (2E)-hexadecenoyl-CoA + H2O => (S)-3-hydroxyhexadecanoyl-CoA  (mitochondria)
   Genes: HADHA and EHHADH and ECHS1
   Evidence: PMID 8012501, 8188243, 1550553
   KEGG R04738; MetaNetX MNXR105372, MNXR97892

15. MAR03123, EC 1.1.1.35, 1.1.1.211
   (S)-3-hydroxyhexadecanoyl-CoA + NAD+ => 3-oxopalmitoyl-CoA + H+ + NADH  (mitochondria)
   Genes: HSD17B10 and HADHA and HADH
   Evidence: PMID 10231530, 10329704, 1550553, 1651711, 7150615, 8188243, 8687463, 9553139
   KEGG R04737; MetaNetX MNXR100548, MNXR105371

16. MAR03125, EC 2.3.1.16, 1.1.1.211
   3-oxopalmitoyl-CoA + CoA => acetyl-CoA + myristoyl-CoA  (mitochondria)
   Genes: HADHA and HADHB and ACAA2
   Evidence: PMID 10706581, 1121274, 1679347, 3194209, 6378901, 8241273
   KEGG R03991; MetaNetX MNXR95203

17. MAR03128, EC 1.3.8.7, 1.3.8.8, 1.3.8.9, 1.3.99.-
   FAD + myristoyl-CoA => (2E)-tetradecenoyl-CoA + FADH2  (mitochondria)
   Genes: ACADVL or ACADL or ACADM or ACAD9
   Evidence: PMID 13295225, 1540149
   KEGG R03990; MetaNetX MNXR95300 Closed in the default model.

18. MAR03129, EC 4.2.1.17
   (2E)-tetradecenoyl-CoA + H2O => (S)-3-hydroxytetradecanoyl-CoA  (mitochondria)
   Genes: HADHA and EHHADH and ECHS1
   Evidence: PMID 8012501, 8188243, 1550553
   KEGG R04740; MetaNetX MNXR105373, MNXR97891

19. MAR03130, EC 1.1.1.35, 1.1.1.211
   (S)-3-hydroxytetradecanoyl-CoA + NAD+ => 3-oxotetradecanoyl-CoA + H+ + NADH  (mitochondria)
   Genes: HSD17B10 and HADHA and HADH
   Evidence: PMID 10231530, 10329704, 1550553, 1651711, 7150615, 8188243, 8687463, 9553139, 1550553
   KEGG R04739; MetaNetX MNXR100547

20. MAR03132, EC 2.3.1.16, 1.1.1.211
   3-oxotetradecanoyl-CoA + CoA => acetyl-CoA + lauroyl-CoA  (mitochondria)
   Genes: HADHA and HADHB and ACAA2
   Evidence: PMID 1121274, 1679347, 3194209, 6378901, 8241273, 1550553
   KEGG R03858; MetaNetX MNXR95201

21. MAR03135, EC 1.3.8.7, 1.3.8.8, 1.3.8.9, 1.3.99.-
   FAD + lauroyl-CoA => (2E)-dodecenoyl-CoA + FADH2  (mitochondria)
   Genes: ACADVL or ACADL or ACADM or ACAD9
   Evidence: PMID 13295225, 1540149
   KEGG R03857; MetaNetX MNXR95299 Closed in the default model.

22. MAR03136, EC 4.2.1.17
   (2E)-dodecenoyl-CoA + H2O => (S)-3-hydroxydodecanoyl-CoA  (mitochondria)
   Genes: HADHA and EHHADH and ECHS1
   Evidence: PMID 8012501, 8188243, 13295248
   KEGG R04170; MetaNetX MNXR97890

23. MAR03137, EC 1.1.1.35, 1.1.1.211
   (S)-3-hydroxydodecanoyl-CoA + NAD+ => 3-oxododecanoyl-CoA + H+ + NADH  (mitochondria)
   Genes: HSD17B10 and HADHA and HADH
   Evidence: PMID 10231530, 10329704, 1550553, 1651711, 7150615, 8188243, 8687463, 9553139, 8687463
   KEGG R04741; MetaNetX MNXR100546

24. MAR03139, EC 2.3.1.16, 1.1.1.211
   3-oxododecanoyl-CoA + CoA => acetyl-CoA + decanoyl-CoA  (mitochondria)
   Genes: HADHA and HADHB and ACAA2
   Evidence: PMID 1121274, 1679347, 3194209, 6378901, 8241273, 1550553
   Rhea 31185, 31183; KEGG R04742; MetaNetX MNXR95199, MNXR95200

25. MAR03142, EC 1.3.8.7, 1.3.99.-
   decanoyl-CoA + FAD => (2E)-decenoyl-CoA + FADH2  (mitochondria)
   Genes: ACADM or ACAD9
   Evidence: PMID 13295225, 3597357
   KEGG R04754; MetaNetX MNXR109095

26. MAR03143, EC 4.2.1.17
   (2E)-decenoyl-CoA + H2O => (S)-hydroxydecanoyl-CoA  (mitochondria)
   Genes: HADHA and EHHADH and ECHS1
   Evidence: PMID 8012501, 8188243, 13295248
   KEGG R04744; MetaNetX MNXR97889

27. MAR03144, EC 1.1.1.35, 1.1.1.211
   (S)-hydroxydecanoyl-CoA + NAD+ => 3-oxodecanoyl-CoA + H+ + NADH  (mitochondria)
   Genes: HSD17B10 and HADHA and HADH
   Evidence: PMID 10231530, 10329704, 1550553, 1651711, 7150615, 8188243, 8687463, 9553139, 8687463
   KEGG R04743; MetaNetX MNXR100545

28. MAR03146, EC 2.3.1.16, 1.1.1.211
   3-oxodecanoyl-CoA + CoA => acetyl-CoA + octanoyl-CoA  (mitochondria)
   Genes: HADHA and HADHB and ACAA2
   Evidence: PMID 1121274, 1679347, 3194209, 6378901, 8241273, 1550553
   Rhea 31089, 31087; KEGG R03778; MetaNetX MNXR95198

29. MAR03149, EC 1.3.8.7, 1.3.99.-
   FAD + octanoyl-CoA => (2E)-octenoyl-CoA + FADH2  (mitochondria)
   Genes: ACADM or ACAD9
   Evidence: PMID 13295225, 3597357
   KEGG R03777; MetaNetX MNXR95304

30. MAR03150, EC 4.2.1.17
   (2E)-octenoyl-CoA + H2O => (S)-hydroxyoctanoyl-CoA  (mitochondria)
   Genes: HADHA and EHHADH and ECHS1
   Evidence: PMID 8012501, 8188243, 13295248
   KEGG R04746; MetaNetX MNXR97888

31. MAR03151, EC 1.1.1.35, 1.1.1.211
   (S)-hydroxyoctanoyl-CoA + NAD+ => 3-oxooctanoyl-CoA + H+ + NADH  (mitochondria)
   Genes: HSD17B10 and HADHA and HADH
   Evidence: PMID 10231530, 10329704, 1550553, 1651711, 7150615, 8188243, 8687463, 9553139, 8687463
   KEGG R04745; MetaNetX MNXR100544

32. MAR03153, EC 2.3.1.16, 1.1.1.211
   3-oxooctanoyl-CoA + CoA => acetyl-CoA + hexanoyl-CoA  (mitochondria)
   Genes: HADHA and HADHB and ACAA2
   Evidence: PMID 1121274, 1679347, 3194209, 6378901, 8241273, 1550553
   Rhea 31205, 31203; KEGG R04747; MetaNetX MNXR109092

33. MAR03156, EC 1.3.8.5
   FAD + hexanoyl-CoA => (2E)-hexenoyl-CoA + FADH2  (mitochondria)
   Genes: ACADSB
   Evidence: PMID 13295225, 3597357
   KEGG R04751; MetaNetX MNXR109093 Closed in the default model.

34. MAR03157, EC 4.2.1.17
   (2E)-hexenoyl-CoA + H2O => (S)-hydroxyhexanoyl-CoA  (mitochondria)
   Genes: HADHA and EHHADH and ECHS1
   Evidence: PMID 8012501, 8188243, 13295248
   KEGG R04749; MetaNetX MNXR97886

35. MAR03158, EC 1.1.1.35, 1.1.1.211
   (S)-hydroxyhexanoyl-CoA + NAD+ => 3-oxohexanoyl-CoA + H+ + NADH  (mitochondria)
   Genes: HSD17B10 and HADHA and HADH
   Evidence: PMID 10231530, 10329704, 1550553, 1651711, 7150615, 8188243, 8687463, 9553139, 8687463
   KEGG R04748; MetaNetX MNXR100543

36. MAR03160, EC 2.3.1.16, 1.1.1.211
   3-oxohexanoyl-CoA + CoA => acetyl-CoA + butyryl-CoA  (mitochondria)
   Genes: HADHA and HADHB and ACAA2
   Evidence: PMID 10806397, 1121274, 1679347, 1735445, 1979337, 2048733, 3194209, 6378901, 8241273, 1550553
   KEGG R01177; MetaNetX MNXR95196

37. MAR03398, EC 4.2.1.17, 1.1.1.35, 1.1.1.211, 1.3.8.7, 1.3.8.8, 1.3.8.9, 2.3.1.16
   (9E)-tetradecenoyl-CoA + 6 CoA + 5 FAD + 6 H2O + 6 NAD+ => 7 acetyl-CoA + 5 FADH2 + 6 H+ + 6 NADH  (mitochondria)
   Genes: ACAA1 or HSD17B10 or ACADVL or HADHA or ACADL or ACADM or ECHS1 or HADHB or HADH or ACAA2 or ACAD9 Closed in the default model.

38. MAR03406, EC 4.2.1.17, 1.1.1.35, 1.1.1.211, 1.3.8.7, 1.3.8.8, 1.3.8.9, 2.3.1.16
   (13Z)-octadecenoyl-CoA + 8 CoA + 7 FAD + 8 H2O + 8 NAD+ => 9 acetyl-CoA + 7 FADH2 + 8 H+ + 8 NADH  (mitochondria)
   Genes: ACAA1 or HSD17B10 or ACADVL or HADHA or ACADL or ACADM or ECHS1 or HADHB or HADH or ACAA2 or ACAD9 Closed in the default model.

39. MAR03407, EC 4.2.1.17, 1.1.1.35, 1.1.1.211, 1.3.8.7, 1.3.8.8, 1.3.8.9, 2.3.1.16
   (9E)-octadecenoyl-CoA + 8 CoA + 7 FAD + 8 H2O + 8 NAD+ => 9 acetyl-CoA + 7 FADH2 + 8 H+ + 8 NADH  (mitochondria)
   Genes: ACAA1 or HSD17B10 or ACADVL or HADHA or ACADL or ACADM or ECHS1 or HADHB or HADH or ACAA2 or ACAD9 Closed in the default model.

40. MAR03408, EC 4.2.1.17, 1.1.1.35, 1.1.1.211, 1.3.8.7, 1.3.8.8, 1.3.8.9, 2.3.1.16
   (7Z)-octadecenoyl-CoA + 8 CoA + 7 FAD + 8 H2O + 8 NAD+ => 9 acetyl-CoA + 7 FADH2 + 8 H+ + 8 NADH  (mitochondria)
   Genes: ACAA1 or HSD17B10 or ACADVL or HADHA or ACADL or ACADM or ECHS1 or HADHB or HADH or ACAA2 or ACAD9 Closed in the default model.

41. MAR03409, EC 4.2.1.17, 1.1.1.35, 1.1.1.211, 1.3.8.7, 1.3.8.8, 1.3.8.9, 2.3.1.16
   (6Z,9Z)-octadecadienoyl-CoA + 8 CoA + 6 FAD + 8 H2O + 8 NAD+ => 9 acetyl-CoA + 6 FADH2 + 8 H+ + 8 NADH  (mitochondria)
   Genes: ACAA1 or HSD17B10 or ACADVL or HADHA or ACADL or ACADM or ECHS1 or HADHB or HADH or ACAA2 or ACAD9 Closed in the default model.

42. MAR03411, EC 4.2.1.17, 1.1.1.35, 1.1.1.211, 1.3.8.7, 1.3.8.8, 1.3.8.9, 2.3.1.16
   9-eicosenoyl-CoA + 9 CoA + 8 FAD + 9 H2O + 9 NAD+ => 10 acetyl-CoA + 8 FADH2 + 9 H+ + 9 NADH  (mitochondria)
   Genes: ACAA1 or HSD17B10 or ACADVL or HADHA or ACADL or ACADM or ECHS1 or HADHB or HADH or ACAA2 or ACAD9 Closed in the default model.

43. MAR03413, EC 4.2.1.17, 1.1.1.35, 1.1.1.211, 1.3.8.7, 1.3.8.8, 1.3.8.9, 2.3.1.16
   (8Z,11Z)-eicosadienoyl-CoA + 9 CoA + 7 FAD + 9 H2O + 9 NAD+ => 10 acetyl-CoA + 7 FADH2 + 9 H+ + 9 NADH  (mitochondria)
   Genes: ACAA1 or HSD17B10 or ACADVL or HADHA or ACADL or ACADM or ECHS1 or HADHB or HADH or ACAA2 or ACAD9 Closed in the default model.

44. MAR03414, EC 4.2.1.17, 1.1.1.35, 1.1.1.211, 1.3.8.7, 1.3.8.8, 1.3.8.9, 2.3.1.16
   (5Z,8Z,11Z)-eicosatrienoyl-CoA + 9 CoA + 6 FAD + 9 H2O + 9 NAD+ => 10 acetyl-CoA + 6 FADH2 + 9 H+ + 9 NADH  (mitochondria)
   Genes: ACAA1 or HSD17B10 or ACADVL or HADHA or ACADL or ACADM or ECHS1 or HADHB or HADH or ACAA2 or ACAD9 Closed in the default model.

45. MAR03416, EC 4.2.1.17, 1.1.1.35, 1.1.1.211, 1.3.8.7, 1.3.8.8, 1.3.8.9, 2.3.1.16
   (11Z)-docosenoyl-CoA + 10 CoA + 9 FAD + 10 H2O + 10 NAD+ => 11 acetyl-CoA + 9 FADH2 + 10 H+ + 10 NADH  (mitochondria)
   Genes: ACAA1 or HSD17B10 or ACADVL or HADHA or ACADL or ACADM or ECHS1 or HADHB or HADH or ACAA2 or ACAD9 Closed in the default model.

46. MAR03421, EC 4.2.1.17, 1.1.1.35, 1.1.1.211, 1.3.8.7, 1.3.8.8, 1.3.8.9, 2.3.1.16
   (7Z,10Z,13Z,16Z)-docosatetraenoyl-CoA + 10 CoA + 6 FAD + 10 H2O + 10 NAD+ => 11 acetyl-CoA + 6 FADH2 + 10 H+ + 10 NADH  (mitochondria)
   Genes: ACAA1 or HSD17B10 or ACADVL or HADHA or ACADL or ACADM or ECHS1 or HADHB or HADH or ACAA2 or ACAD9 Closed in the default model.

47. MAR03422, EC 4.2.1.17, 1.1.1.35, 1.1.1.211, 1.3.8.7, 1.3.8.8, 1.3.8.9, 2.3.1.16
   (4Z,7Z,10Z,13Z,16Z)-docosapentaenoyl-CoA + 10 CoA + 5 FAD + 10 H2O + 10 NAD+ => 11 acetyl-CoA + 5 FADH2 + 10 H+ + 10 NADH  (mitochondria)
   Genes: ACAA1 or HSD17B10 or ACADVL or HADHA or ACADL or ACADM or ECHS1 or HADHB or HADH or ACAA2 or ACAD9 Closed in the default model.

48. MAR03423, EC 4.2.1.17, 1.1.1.35, 1.1.1.211, 1.3.8.7, 1.3.8.8, 1.3.8.9, 2.3.1.16
   (11Z,14Z)-eicosadienoyl-CoA + 9 CoA + 7 FAD + 9 H2O + 9 NAD+ => 10 acetyl-CoA + 7 FADH2 + 9 H+ + 9 NADH  (mitochondria)
   Genes: ACAA1 or HSD17B10 or ACADVL or HADHA or ACADL or ACADM or ECHS1 or HADHB or HADH or ACAA2 or ACAD9 Closed in the default model.

49. MAR03424, EC 4.2.1.17, 1.1.1.35, 1.1.1.211, 1.3.8.7, 1.3.8.8, 1.3.8.9, 2.3.1.16
   (13Z,16Z)-docosadienoyl-CoA + 10 CoA + 8 FAD + 10 H2O + 10 NAD+ => 11 acetyl-CoA + 8 FADH2 + 10 H+ + 10 NADH  (mitochondria)
   Genes: ACAA1 or HSD17B10 or ACADVL or HADHA or ACADL or ACADM or ECHS1 or HADHB or HADH or ACAA2 or ACAD9 Closed in the default model.

50. MAR03425, EC 4.2.1.17, 1.1.1.35, 1.1.1.211, 1.3.8.7, 1.3.8.8, 1.3.8.9, 2.3.1.16
   10,13,16-docosatrienoyl-CoA + 10 CoA + 7 FAD + 10 H2O + 10 NAD+ => 11 acetyl-CoA + 7 FADH2 + 10 H+ + 10 NADH  (mitochondria)
   Genes: ACAA1 or HSD17B10 or ACADVL or HADHA or ACADL or ACADM or ECHS1 or HADHB or HADH or ACAA2 or ACAD9 Closed in the default model.

51. MAR03426, EC 4.2.1.17, 1.1.1.35, 1.1.1.211, 1.3.8.7, 1.3.8.8, 1.3.8.9, 2.3.1.16
   8 CoA + 5 FAD + 8 H2O + linolenoyl-CoA + 8 NAD+ => 9 acetyl-CoA + 5 FADH2 + 8 H+ + 8 NADH  (mitochondria)
   Genes: ACAA1 or HSD17B10 or ACADVL or HADHA or ACADL or ACADM or ECHS1 or HADHB or HADH or ACAA2 or ACAD9 Closed in the default model.

52. MAR09719, EC 4.2.1.17, 1.1.1.35, 1.1.1.211, 1.3.8.7, 1.3.8.8, 1.3.8.9, 2.3.1.16
   (6Z,9Z,12Z,15Z)-octadecatetraenoyl-CoA + 8 CoA + 4 FAD + 8 H2O + 8 NAD+ => 9 acetyl-CoA + 4 FADH2 + 8 H+ + 8 NADH  (mitochondria)
   Genes: ACAA1 or HSD17B10 or ACADVL or HADHA or ACADL or ACADM or ECHS1 or HADHB or HADH or ACAA2 or ACAD9 Closed in the default model.

53. MAR03427, EC 4.2.1.17, 1.1.1.35, 1.1.1.211, 1.3.8.7, 1.3.8.8, 1.3.8.9, 2.3.1.16
   (8Z,11Z,14Z,17Z)-eicosatetraenoyl-CoA + 9 CoA + 5 FAD + 9 H2O + 9 NAD+ => 10 acetyl-CoA + 5 FADH2 + 9 H+ + 9 NADH  (mitochondria)
   Genes: ACAA1 or HSD17B10 or ACADVL or HADHA or ACADL or ACADM or ECHS1 or HADHB or HADH or ACAA2 or ACAD9 Closed in the default model.

54. MAR03428, EC 4.2.1.17, 1.1.1.35, 1.1.1.211, 1.3.8.7, 1.3.8.8, 1.3.8.9, 2.3.1.16
   (5Z,8Z,11Z,14Z,17Z)-eicosapentaenoyl-CoA + 9 CoA + 4 FAD + 9 H2O + 9 NAD+ => 10 acetyl-CoA + 4 FADH2 + 9 H+ + 9 NADH  (mitochondria)
   Genes: ACAA1 or HSD17B10 or ACADVL or HADHA or ACADL or ACADM or ECHS1 or HADHB or HADH or ACAA2 or ACAD9 Closed in the default model.

55. MAR03429, EC 4.2.1.17, 1.1.1.35, 1.1.1.211, 1.3.8.7, 1.3.8.8, 1.3.8.9, 2.3.1.16
   (7Z,10Z,13Z,16Z,19Z)-docosapentaenoyl-CoA + 10 CoA + 5 FAD + 10 H2O + 10 NAD+ => 11 acetyl-CoA + 5 FADH2 + 10 H+ + 10 NADH  (mitochondria)
   Genes: ACAA1 or HSD17B10 or ACADVL or HADHA or ACADL or ACADM or ECHS1 or HADHB or HADH or ACAA2 or ACAD9 Closed in the default model.

56. MAR03430, EC 4.2.1.17, 1.1.1.35, 1.1.1.211, 1.3.8.7, 1.3.8.8, 1.3.8.9, 2.3.1.16
   (4Z,7Z,10Z,13Z,16Z,19Z)-docosahexaenoyl-CoA + 10 CoA + 4 FAD + 10 H2O + 10 NAD+ => 11 acetyl-CoA + 4 FADH2 + 10 H+ + 10 NADH  (mitochondria)
   Genes: ACAA1 or HSD17B10 or ACADVL or HADHA or ACADL or ACADM or ECHS1 or HADHB or HADH or ACAA2 or ACAD9 Closed in the default model.

57. MAR03431, EC 4.2.1.17, 1.1.1.35, 1.1.1.211, 1.3.8.7, 1.3.8.8, 1.3.8.9, 2.3.1.16
   (11Z,14Z,17Z)-eicosatrienoyl-CoA + 9 CoA + 6 FAD + 9 H2O + 9 NAD+ => 10 acetyl-CoA + 6 FADH2 + 9 H+ + 9 NADH  (mitochondria)
   Genes: ACAA1 or HSD17B10 or ACADVL or HADHA or ACADL or ACADM or ECHS1 or HADHB or HADH or ACAA2 or ACAD9 Closed in the default model.

58. MAR03432, EC 4.2.1.17, 1.1.1.35, 1.1.1.211, 1.3.8.7, 1.3.8.8, 1.3.8.9, 2.3.1.16
   13,16,19-docosatrienoyl-CoA + 10 CoA + 7 FAD + 10 H2O + 10 NAD+ => 11 acetyl-CoA + 7 FADH2 + 10 H+ + 10 NADH  (mitochondria)
   Genes: ACAA1 or HSD17B10 or ACADVL or HADHA or ACADL or ACADM or ECHS1 or HADHB or HADH or ACAA2 or ACAD9 Closed in the default model.

59. MAR03433, EC 4.2.1.17, 1.1.1.35, 1.1.1.211, 1.3.8.7, 1.3.8.8, 1.3.8.9, 2.3.1.16
   10,13,16,19-docosatetraenoyl-CoA + 10 CoA + 6 FAD + 10 H2O + 10 NAD+ => 11 acetyl-CoA + 6 FADH2 + 10 H+ + 10 NADH  (mitochondria)
   Genes: ACAA1 or HSD17B10 or ACADVL or HADHA or ACADL or ACADM or ECHS1 or HADHB or HADH or ACAA2 or ACAD9 Closed in the default model.

Subsystem: Beta oxidation of even-chain fatty acids (mitochondrial)